# Cardiolipin Biosynthesis CL(10:0/i-14:0/a-17:0/i-20:0) (SMP0181225, PW182917)

Organism: Homo sapiens
Category: Metabolic

## Summary
Cardiolipin (CL) is an important component of the inner mitochondrial membrane where it constitutes about 20% of the total lipid composition. It is essential for the optimal function of numerous enzymes that are involved in mitochondrial energy metabolism (Wikipedia). Cardiolipin biosynthesis occurs mainly in the mitochondria, but there also exists an alternative synthesis route for CDP-diacylglycerol that takes place in the endoplasmic reticulum. This second route may supplement this pathway. All membrane-localized enzymes are coloured dark green in the image. First, dihydroxyacetone phosphate (or glycerone phosphate) from glycolysis is used by the cytosolic enzyme glycerol-3-phosphate dehydrogenase [NAD(+)] to synthesize sn-glycerol 3-phosphate. Second, the mitochondrial outer membrane enzyme glycerol-3-phosphate acyltransferase esterifies an acyl-group to the sn-1 position of sn-glycerol 3-phosphate to form 1-acyl-sn-glycerol 3-phosphate (lysophosphatidic acid or LPA). Third, the enzyme 1-acyl-sn-glycerol-3-phosphate acyltransferase converts LPA into phosphatidic acid (PA or 1,2-diacyl-sn-glycerol 3-phosphate) by esterifying an acyl-group to the sn-2 position of the glycerol backbone. PA is then transferred to the inner mitochondrial membrane to continue cardiolipin synthesis. Fourth, magnesium-dependent phosphatidate cytidylyltransferase catalyzes the conversion of PA into CDP-diacylglycerol. Fifth, CDP-diacylglycerol--glycerol-3-phosphate 3-phosphatidyltransferase synthesizes phosphatidylglycerophosphate (PGP). Sixth, phosphatidylglycerophosphatase and protein-tyrosine phosphatase dephosphorylates PGP to form phosphatidylglycerol (PG). Last, cardiolipin synthase catalyzes the synthesis of cardiolipin by transferring a phosphatidyl group from a second CDP-diacylglycerol to PG. It requires a divalent metal cation cofactor.

## Reactions among these elements
1. Dihydroxyacetone phosphate + NADH => Glycerol 3-phosphate + NAD; catalyst: Glycerol-3-phosphate dehydrogenase [NAD(+)], cytoplasmic (GPD1)
2. Decanoyl-CoA + Glycerol 3-phosphate => Coenzyme A + LysoPA(10:0/0:0); catalyst: Glycerol-3-phosphate acyltransferase (GPAM), glycerol-3-phosphate acyltransferase
3. LysoPA(10:0/0:0) + Isotetradecanoyl-CoA => Coenzyme A + PA(10:0/i-14:0); catalyst: 1-Acyl-sn-glycerol-3-phosphate acyltransferase epsilon

## Proteins
Glycerol-3-phosphate dehydrogenase [NAD(+)], cytoplasmic (GPD1, P21695); 1-Acyl-sn-glycerol-3-phosphate acyltransferase epsilon (AGPAT5, Q9NUQ2); Phosphatidate cytidylyltransferase 2 (CDS2, O95674); CDP-diacylglycerol--glycerol-3-phosphate 3-phosphatidyltransferase, mitochondrial (PGS1, Q32NB8); Phosphatidylglycerophosphatase and protein-tyrosine phosphatase 1 (PTPMT1, Q8WUK0); Cardiolipin synthase (CRLS1, Q9UJA2); Glycerol-3-phosphate acyltransferase

## Genes in the diagram
GPAM

## Metabolites
CDP-DG(a-17:0/i-20:0); Coenzyme A; Cytidine monophosphate; Cytidine triphosphate; Decanoyl-CoA; Dihydroxyacetone phosphate; Glycerol 3-phosphate; Hydrogen Ion; Isotetradecanoyl-CoA; LysoPA(10:0/0:0); NAD; NADH; PA(10:0/i-14:0); PG(16:0/16:0); Phosphate; Pyrophosphate; Water

## References
PMID 16678169, PMID 21173190, PMID 22409430, PMID 18238778, PMID 16460752, PMID 24549054, PMID 7772607, PMID 14702039, PMID 17974005